Fatty Acid Oxidation (Octanoate) (SMP0371012)

Organism: Escherichia coli ED1a
Category: Metabolite Pathway / Metabolic
Propagated by homology from SMP0001038

Description:
Fatty acid oxidation is also known as beta-oxidation. Fatty acids are an important energy source because they are anhydrous and can be reduced. Fatty acids are good sources of energy as they yield more energy than carbohydrates. The fatty acid oxidation pathway degrades fatty acids into acetyl-CoA under anaerobic and aerobic conditions. Enzymes of this pathway can process short and long chain fatty acids. The first step in the pathway is the conversion of acyl-CoA to enoyl-CoA. The pathway continues in a cycle, each turn removing two carbon atoms from the input acyl-CoA to produce acetyl-CoA. Each turn also produces NADH.

References:
PMID 9748275, PMID 9097039, PMID 9278503, PMID 16738553, PMID 9205837, PMID 2191949, PMID 2204034, PMID 1699931, PMID 19165319